Organism: Rattus norvegicus
Category: Metabolite Pathway / Metabolic

Reactions and transport
1. NADH + Dihydroxyacetone phosphate + Hydrogen Ion => NAD + Glycerol 3-phosphate; enzyme: Glycerol-3-phosphate dehydrogenase [NAD(+)], cytoplasmic (Gpd1l)
2. Palmityl-CoA + Glycerol 3-phosphate => Coenzyme A + LPA(16:0/0:0); enzyme: Glycerol-3-phosphate acyltransferase 2, mitochondrial (Gpat2)
3. Transport: LPA(16:0/0:0) [Mitochondrial Outer Membrane] => LPA(16:0/0:0) [Endoplasmic Reticulum Membrane]
4. Palmityl-CoA + LPA(16:0/0:0) => Coenzyme A + PA(16:0/16:0); enzyme: 1-acylglycerol-3-phosphate O-acyltransferase 1
5. Water + PA(16:0/16:0) => DG(16:0/16:0/0:0) + Phosphate; enzyme: Lipin 2
6. Dihomo-gamma-Linolenoyl-CoA + DG(16:0/16:0/0:0) => Coenzyme A + TG(16:0/16:0/20:3(8Z,11Z,14Z)); enzyme: Diacylglycerol O-acyltransferase (Dgat1)

Linked pathways
Glycolysis via Dihydroxyacetone phosphate

Proteins
Glycerol-3-phosphate dehydrogenase [NAD(+)] (Gpd1l, D3ZAP9); Glycerol-3-phosphate acyltransferase 2, mitochondrial (Gpat2, D3ZI76); 1-acylglycerol-3-phosphate O-acyltransferase 1; Lipin 2; Diacylglycerol O-acyltransferase 1 (Dgat1, Q9ERM3)

Metabolites
Coenzyme A; DG(16:0/16:0/0:0); Dihomo-gamma-Linolenoyl-CoA; Dihydroxyacetone phosphate; Glycerol 3-phosphate; Hydrogen Ion; LPA(16:0/0:0); NAD; NADH; PA(16:0/16:0); Palmityl-CoA; Phosphate; TG(16:0/16:0/20:3(8Z,11Z,14Z)); Water

Summary
A triglyceride (TG, triacylglycerol, TAG, or triacylglyceride) is an ester derived from glycerol and three fatty acids. Triglycerides are the main constituents of body fat in humans and other animals, as well as vegetable fat. They are also present in the blood to enable the bidirectional transference of adipose fat and blood glucose from the liver, and are a major component of human skin oils (Wikipedia). De novo biosynthesis of triglycerides is also known as the phosphatidic acid pathway, and it is mainly associated with the liver and adipose tissue. All membrane-localized enzymes are coloured dark green in the image. First, dihydroxyacetone phosphate (or glycerone phosphate) from glycolysis is used by the cytosolic enzyme glycerol-3-phosphate dehydrogenase [NAD(+)] to synthesize sn-glycerol 3-phosphate. Second, the mitochondrial outer membrane enzyme glycerol-3-phosphate acyltransferase esterifies an acyl-group to the sn-1 position of sn-glycerol 3-phosphate to form 1-acyl-sn-glycerol 3-phosphate (lysophosphatidic acid or LPA). The next three steps are localized to the endoplasmic reticulum membrane. The enzyme 1-acyl-sn-glycerol-3-phosphate acyltransferase converts LPA into phosphatidic acid (1,2-diacyl-sn-glycerol 3-phosphate) by esterifying an acyl-group to the sn-2 position of the glycerol backbone. Next, magnesium-dependent phosphatidate phosphatase catalyzes the conversion of phosphatidic acid into diacylglycerol. Last, the enzyme diacylglycerol O-acyltransferase synthesizes triacylglycerol from diacylglycerol and a fatty acyl-CoA.

References
PMID 15057822, PMID 22673903

Pathway: De Novo Triacylglycerol Biosynthesis TG(16:0/16:0/20:3(8Z,11Z,14Z)) (SMP0089147, PW090167)